SRR22360844_bin.10 (ParkinsonLab/Chicken_microbiome): UDP-N-acetylmuramoyl-pentapeptide biosynthesis II (lysine-containing)
Organism: an organism or community that the file does not name
5 reactions and 4 genes.
The model file names no subsystems; reactions are grouped by the subsystem or pathway that their identifiers have in BiGG, VMH, KEGG or MetaCyc, so a group may be only a fragment of its pathway.

1. Phosphoenolpyruvate:UDP-N-acetyl-D-glucosamine 1-carboxyvinyl-transferase, EC 2.5.1.7
   Phosphoenolpyruvate + UDP-N-acetylglucosamine -> Phosphate + UDP-N-acetylglucosamine enolpyruvate  (cytosol)
   Genes: k141_8911_2461_3699
   KEGG R00660; MetaNetX MNXR105032

2. UDP-N-acetylmuramate:NADP+ oxidoreductase, EC 1.3.1.98, 1.1.1.158
   H+ + UDP-N-acetylglucosamine enolpyruvate + NADH -> NAD + UDP-MurNAc  (cytosol)
   Genes: k141_54874_2654_3484
   MetaNetX MNXR108012

3. UDP-N-acetylmuramate:NADP+ oxidoreductase, EC 1.3.1.98, 1.1.1.158
   H+ + UDP-N-acetylglucosamine enolpyruvate + NADPH -> UDP-MurNAc + NADP  (cytosol)
   Genes: k141_54874_2654_3484
   MetaNetX MNXR105041

4. UDP-N-acetylmuramoyl-L-alanine:D-glutamate ligase(ADP-forming), EC 6.3.2.9
   ATP + D-Glutamate + UDP-N-acetylmuramoyl-L-alanine -> Phosphate + H+ + ADP + UDP-N-acetylmuramoyl-L-alanyl-D-glutamate  (cytosol)
   Genes: k141_26337_994_2307
   KEGG R02783; MetaNetX MNXR105038

5. UDP-N-acetylmuramoyl-L-alanyl-D-glutamate:L-lysine gamma-ligase (ADP-forming), EC 6.3.2.7
   ATP + UDP-N-acetylmuramoyl-L-alanyl-D-glutamate + L-Lysine -> Phosphate + H+ + ADP + UDP-N-acetylmuramoyl-L-alanyl-D-glutamyl-L-lysine  (cytosol)
   Genes: k141_148820_2947_1598